Automatically generated model for Zebrafish-Muscle-wt - Zebrafish-Muscle-wt (SimonLammmm/ad-pd-retinoid): Glyoxylate and dicarboxylate metabolism
Organism: an organism or community that the file does not name
3 reactions.
The model file names no subsystems; reactions are grouped by the subsystem or pathway that their identifiers have in BiGG, VMH, KEGG or MetaCyc, so a group may be only a fragment of its pathway.

- NAD+ + Glycine + 5,6,7,8-Tetrahydrofolate <-> NADH + CO2 + Ammonia + H+ + 5,10-Methylenetetrahydrofolate in the mitochondrial matrix. glycine synthase; [mitochondria] (EC 1.4.4.2, 1.8.1.4, 2.1.2.10), no gene assigned. KEGG R01221.
- NADPH + Glyoxylate + H+ -> NADP+ + Glycolate in the peroxisomal matrix. glycolate:NADP+ oxidoreductase [peroxisome], no gene assigned. KEGG R00465.
- O2 + Glycolate -> Hydrogen peroxide + Glyoxylate in the peroxisomal matrix. Glycolate:oxygen 2-oxidoreductase [peroxisome] (EC 1.1.3.15), no gene assigned. KEGG R00475.